Homologous recombination - Streptococcus pyogenes MGAS10750 (serotype M4)
KEGG pathway spi03440
Organism: Streptococcus pyogenes MGAS10750 (serotype M4) (Prokaryotes > Bacteria > Bacilli > Streptococcus)
Derived from the reference map by orthology, which does not show that the pathway is active here.
Class: Genetic Information Processing > Replication and repair

Homologous recombination (HR) is essential for the accurate repair of DNA double-strand breaks (DSBs), potentially lethal lesions. HR takes place in the late S-G2 phase of the cell cycle and involves the generation of a single-stranded region of DNA, followed by strand invasion, formation of a Holliday junction, DNA synthesis using the intact strand as a template, branch migration and resolution. It is investigated that RecA/Rad51 family proteins play a central role. The breast cancer susceptibility protein Brca2 and the RecQ helicase BLM (Bloom syndrome mutated) are tumor suppressors that maintain genome integrity, at least in part, through HR.

Genes:
- recJ (MGAS10750_Spy0821): Single-stranded-DNA-specific exonuclease recJ [K07462; EC 3.1.-.-]
- ssb2 (MGAS10750_Spy1613): Single strand binding protein [K03111]
- MGAS10750_Spy0109: Single-strand DNA binding protein [K03111]
- recF (MGAS10750_Spy1968): DNA replication and repair protein recF [K03629]
- recO (MGAS10750_Spy0019): DNA repair protein recO [K03584]
- recR (MGAS10750_Spy1267): Recombination protein recR [K06187]
- recA (MGAS10750_Spy1891): RecA protein [K03553]
- polA (MGAS10750_Spy0165): DNA polymerase I [K02335; EC 2.7.7.7]
- ruvA (MGAS10750_Spy1894): Holliday junction DNA helicase ruvA [K03550]
- ruvB (MGAS10750_Spy0037): Holliday junction DNA helicase ruvB [K03551; EC 5.6.2.4]
- recG (MGAS10750_Spy1579): ATP-dependent DNA helicase recG [K03655; EC 5.6.2.4]
- recD (MGAS10750_Spy1625): Exodeoxyribonuclease V alpha chain [K03581; EC 3.1.11.5]
- dnaE (MGAS10750_Spy1140): DNA polymerase III alpha subunit [K02337; EC 2.7.7.7]
- polC (MGAS10750_Spy1766): DNA polymerase III alpha subunit [K03763; EC 2.7.7.7]
- dnaN (MGAS10750_Spy0002): DNA polymerase III, beta chain [K02338; EC 2.7.7.7]
- MGAS10750_Spy1211: DNA polymerase III subunit gamma/tau [K02343; EC 2.7.7.7]
- MGAS10750_Spy1253: DNA polymerase III, delta subunit [K02340; EC 2.7.7.7]
- dnaX (MGAS10750_Spy0327): DNA polymerase III, delta' subunit [K02341; EC 2.7.7.7]
- dnaQ (MGAS10750_Spy1640): DNA polymerase III, epsilon chain [K02342; EC 2.7.7.7]
- priA (MGAS10750_Spy1448): Primosomal protein N' [K04066; EC 5.6.2.4]
